Reactions with no subsystem in Escherichia coli KTE125
Subsystem of AGORA2 Escherichia coli KTE125, a genome-scale metabolic model of Escherichia coli KTE125, version 2.01. It holds 39 reactions and 20 genes.

1. ATP synthase (four protons for one ATP), periplasmatic (ATPS4pp)
   ADP [cytosol] + 4 proton [periplasm] + hydrogenphosphate [cytosol] → ATP [cytosol] + Water [cytosol] + 3 proton [cytosol]

2. cytochrome oxidase bd (ubiquinol-8: 2 protons), periplasmatic (CYTBDpp)
   2 proton [cytosol] + 0.5 O2 [cytosol] + Ubiquinol-8 [cytosol] → Water [cytosol] + 2 proton [periplasm] + Ubiquinone-8 [cytosol]

3. formate dehydrogenase (quinone-8: 2 protons), periplasmatic (FDH2pp)
   Formate [cytosol] + 3 proton [cytosol] + Ubiquinone-8 [cytosol] → Carbon dioxide [cytosol] + 2 proton [periplasm] + Ubiquinol-8 [cytosol]

4. FMNH2-dependent monooxygenase (FDMO), EC 1.14.14.5
   Reduced FMN + Isethionic acid + O2 → FMN + glycolaldehyde + Water + proton + Sulfite  (cytosol)
   Genes: WP_000055959.1 or WIO_RS18700

5. FMNH2-dependent monooxygenase (methanesulfonate) (FDMO2), EC 1.14.14.34, 1.14.14.5, 1.14.14.
   Reduced FMN + methanesulfonate + O2 → formaldehyde + FMN + Water + proton + Sulfite  (cytosol)
   Genes: WP_000055959.1 or WIO_RS18700

6. FMNH2-dependent monooxygenase (ethanesulfonate) (FDMO3)
   ethanesulfonate + Reduced FMN + O2 → Acetaldehyde + FMN + Water + proton + Sulfite  (cytosol)
   Genes: WIO_RS18700 or WP_000055959.1

7. FMNH2-dependent monooxygenase (butanesulfonate) (FDMO4), EC 1.14.14.5
   butanesulfonate + Reduced FMN + O2 → Butanal + FMN + Water + proton + Sulfite  (cytosol)
   Genes: WIO_RS18700 or WP_000055959.1

8. FMN-dependent monooxygenase (hexanesulfonate) (FDMO5)
   Reduced FMN + hexanesulfonate + O2 → FMN + Water + proton + hexanal + Sulfite  (cytosol)
   Genes: WP_000055959.1 or WIO_RS18700

9. FMNH2-dependent monooxygenase (sulfoacetate) (FDMO6)
   Reduced FMN + O2 + sulfoacetate → FMN + glyoxylate + Water + proton + Sulfite  (cytosol)
   Genes: WP_000055959.1 or WIO_RS18700

10. Fe2 NAD oxidoreductase (FE2DH)
   2 Fe2+ + proton + Nicotinamide adenine dinucleotide ⇌ 2 Fe3+ + Nicotinamide adenine dinucleotide - reduced  (cytosol)
   Genes: WIO_RS20460

11. bio1
   0.0030965 10-Formyltetrahydrofolate + 0.0030965 2-Demethylmenaquinone 8 + 0.0030965 5-Methyltetrahydrofolate + 0.0030965 acyl carrier protein + 0.025011 Peptidoglycan polymer (n subunits) + 0.0030965 Adenosylcobalamin + 0.42793 L-alanine + 0.0030965 S-Adenosyl-L-methionine + 0.2467 L-arginine + 0.20083 L-asparagine + 0.20083 L-aspartate + 40.1102 ATP + 0.0030965 calcium(2+) + 0.0030965 Chloride + 0.010648 cardiolipin (tetraoctadecanoyl, n-C18:0) + 0.010648 cardiolipin (14-methyl-hexadecanoyl, anteiso-C17) + 0.010648 cardiolipin (15-methyl-hexadecanoyl, iso-C17) + 0.0030965 Coenzyme A + 0.0030965 Co2+ + 0.025011 core oligosaccharide lipid A + 0.084104 CTP + 0.0030965 Cu2+ + 0.076147 L-cysteine + 0.01586 dATP + 0.016181 dCTP + 0.016181 dGTP + DNA replication + 0.02504 dTDP-L-rhamnose + 0.01586 dTTP + 0.0030965 Flavin adenine dinucleotide oxidized + 0.0030965 Fe2+ + 0.0030965 Fe3+ + 0.21909 L-glutamine + 0.21909 L-glutamate + 0.50987 Glycine + 0.0030965 Reduced glutathione + 0.13541 GTP + 35.5403 Water + 0.079264 L-histidine + 0.2418 L-isoleucine + 0.0030965 potassium + 0.02504 KDO(2)-lipid IV(A) with laurate + 0.37539 L-leucine + 0.28544 L-lysine + 0.1278 L-methionine + 0.0030965 magnesium + 0.0030965 Mn2+ + 0.0030965 Menaquinone 8 + 0.0030965 Nicotinamide adenine dinucleotide + 0.0030965 Nicotinamide adenine dinucleotide phosphate + 0.010648 phosphatidylethanolamine (dioctadecanoyl, n-C18:0) + 0.010648 Phosphatidylethanolamine (14-methyl-hexadecanoyl, anteiso-C17) + 0.010648 Phosphatidylethanolamine (15-methyl-hexadecanoyl, iso-C17) + 0.010648 Phosphatidylglycerol (dioctadecanoyl, n-C18:0) + 0.010648 Phosphatidylglycerol (14-methyl-hexadecanoyl, anteiso-C17) + 0.010648 Phosphatidylglycerol (15-methyl-hexadecanoyl, iso-C17) + 0.15452 L-phenylalanine + 0.0030965 Protoheme + 0.18435 L-proline + Protein biosynthesis + 0.0030965 Putrescine + 0.0030965 Pyridoxal 5-phosphate + 0.0030965 Ubiquinone-8 + 0.0030965 Riboflavin + RNA transcription + 0.17946 L-serine + 0.0030965 Siroheme + 0.0030965 sulfate + 0.0030965 Spermidine + 0.0030965 5,6,7,8-Tetrahydrofolate + 0.0030965 Thiamine diphosphate + 0.21107 L-threonine + 0.047202 L-tryptophan + 0.12068 L-tyrosine + 0.025011 Undecaprenyl diphosphate + 0.090832 UTP + 0.35223 L-valine + 0.0030965 Zinc → 0.025011 Peptidoglycan polymer (n-1 subunits) + 40 ADP + 0.0030965 apoprotein + Produced biomass + 0.0030965 Cobinamide + 0.0030965 5,6-Dimethylbenzimidazole + 40 proton + 39.9969 hydrogenphosphate + 0.4846 Diphosphate  (cytosol)

12. flavin reductase (NAD) (FLVRx), EC 1.5.1.36, 1.5.1.41
   proton + Nicotinamide adenine dinucleotide - reduced + Riboflavin → Nicotinamide adenine dinucleotide + Reduced riboflavin  (cytosol)
   Genes: WIO_RS21960

13. frdo (FRDO), EC 1.18.1.2
   Reduced ferredoxin + Nicotinamide adenine dinucleotide phosphate → Oxidized ferredoxin + proton + Nicotinamide adenine dinucleotide phosphate - reduced  (cytosol)
   Genes: WIO_RS02440 or WP_001287010.1 or WP_000796330.1

14. hydrogen:ferredoxin oxidoreductase (HYD4), EC 1.12.7.2
   Reduced ferredoxin → Oxidized ferredoxin + Hydrogen  (cytosol)

15. hydrogenase (ubiquinone-8: 2 protons), periplasmatic (HYD1pp)
   Hydrogen [cytosol] + 2 proton [cytosol] + Ubiquinone-8 [cytosol] → 2 proton [periplasm] + Ubiquinol-8 [cytosol]

16. Hydrogenase (menaquinone8: 2 protons), periplasmatic (HYD2pp)
   Hydrogen [cytosol] + 2 proton [cytosol] + Menaquinone 8 [cytosol] → 2 proton [periplasm] + Menaquinol 8 [cytosol]

17. Cytochrome oxidase, proton pump (Menaquinol), periplasmatic (CYOmqpp)
   4 proton [cytosol] + Menaquinol 8 [cytosol] + 0.5 O2 [cytosol] → Water [cytosol] + 4 proton [periplasm] + Menaquinone 8 [cytosol]

18. NADH dehydrogenase (menaquinone-8 & 0 protons) (NADH10), EC 1.6.5.3
   proton + Menaquinone 8 + Nicotinamide adenine dinucleotide - reduced → Menaquinol 8 + Nicotinamide adenine dinucleotide  (cytosol)
   Genes: WIO_RS17955 or WP_001295966.1

19. cytochrome oxidase bd (menaquinol-8: 2 protons), periplasmatic (CYTBD2pp)
   2 proton [cytosol] + Menaquinol 8 [cytosol] + 0.5 O2 [cytosol] → Water [cytosol] + 2 proton [periplasm] + Menaquinone 8 [cytosol]

20. Dimethyl sulfoxide reductase (Menaquinol 8) (DMSOR1), EC 1.8.5.3
   Dimethyl sulfoxide + Menaquinol 8 → Dimethyl sulfide + Water + Menaquinone 8  (cytosol)
   Genes: WIO_RS18890 and WIO_RS18880 and WIO_RS18885

21. Dimethyl sulfoxide reductase (Menaquinol), periplasmatic (DMSORmqpp)
   Dimethyl sulfoxide [periplasm] + Menaquinol 8 [cytosol] → Dimethyl sulfide [periplasm] + Water [periplasm] + Menaquinone 8 [cytosol]

22. Ammonia-forming cytochrome c nitrite reductase, periplasmic (Menaquinol), periplasmatic (NO2rPmqpp)
   2 proton [periplasm] + 3 Menaquinol 8 [cytosol] + Nitrite [periplasm] → 2 Water [periplasm] + 3 Menaquinone 8 [cytosol] + Ammonium [periplasm]

23. Nitrate reductase (Menaquinol-8), periplasmatic (NO3R2pp)
   2 proton [cytosol] + Menaquinol 8 [cytosol] + Nitrate [cytosol] → Water [cytosol] + 2 proton [periplasm] + Menaquinone 8 [cytosol] + Nitrite [cytosol]

24. Cytochrome c nitrite reductase (NTRIR5), EC 1.7.2.2
   6 Ferricytochrome c + 2 Water + Ammonium ⇌ 6 Ferrocytochrome C + 8 proton + Nitrite  (cytosol)
   Genes: WIO_RS27595 or WIO_RS01680

25. Respiratory nitrate reductase, periplasmic (Menaquinol), periplasmatic (NO3rPmqpp)
   Menaquinol 8 [cytosol] + Nitrate [periplasm] → Water [periplasm] + Menaquinone 8 [cytosol] + Nitrite [periplasm]

26. Ammonia-forming cytochrome c nitrite reductase, periplasmic (Ubiquinol), periplasmatic (NO2rPuqpp)
   2 proton [periplasm] + Nitrite [periplasm] + 3 Ubiquinol-8 [cytosol] → 2 Water [periplasm] + Ammonium [periplasm] + 3 Ubiquinone-8 [cytosol]

27. Trimethylamine N-oxide reductase (menaquinol 8) (TMAOR1), EC 1.6.6.9
   proton + Menaquinol 8 + Trimethylamine N-oxide → Water + Menaquinone 8 + trimethylamine  (cytosol)
   Genes: WIO_RS18880 and WIO_RS18885 and WIO_RS18890

28. Trimethylamine N-oxide reductase menaquinol 8 (extracellular) irreversible, periplasmatic (TMAOR1epp)
   proton [periplasm] + Menaquinol 8 [cytosol] + Trimethylamine N-oxide [periplasm] → Water [periplasm] + Menaquinone 8 [cytosol] + trimethylamine [periplasm]

29. Trimethylamine N-oxide reductase demethylmenaquinol 8 (extracellular), periplasmatic (TMAOR2epp)
   2-Demethylmenaquinol 8 [cytosol] + proton [periplasm] + Trimethylamine N-oxide [periplasm] ⇌ 2-Demethylmenaquinone 8 [cytosol] + Water [periplasm] + trimethylamine [periplasm]

30. Hydrogenase (Demethylmenaquinone-8: 2 protons) (HYD3), EC 1.12.99.6
   2-Demethylmenaquinone 8 + Hydrogen → 2-Demethylmenaquinol 8  (cytosol)
   Genes: (WIO_RS07440 or WIO_RS18550) and (WIO_RS18545 or WIO_RS07455)

31. Dimethyl sulfoxide reductase (Demethylmenaquinol 8) (DMSOR2), EC 1.8.5.3
   2-Demethylmenaquinol 8 + Dimethyl sulfoxide → 2-Demethylmenaquinone 8 + Dimethyl sulfide + Water  (cytosol)
   Genes: WIO_RS18890 and WIO_RS18880 and WIO_RS18885

32. NADH dehydrogenase (demethylmenaquinone-8 & 0 protons) (NADH9), EC 1.6.5.3
   2-Demethylmenaquinone 8 + proton + Nicotinamide adenine dinucleotide - reduced → 2-Demethylmenaquinol 8 + Nicotinamide adenine dinucleotide  (cytosol)
   Genes: WP_001295966.1 or WIO_RS17955

33. Dimethyl sulfoxide reductase (2-demethylmenaquinone), periplasmatic (DMSORdmqpp)
   2-Demethylmenaquinol 8 [cytosol] + Dimethyl sulfoxide [periplasm] → 2-Demethylmenaquinone 8 [cytosol] + Dimethyl sulfide [periplasm] + Water [periplasm]

34. Trimethylamine N-oxide reductase (demethylmenaquinol 8) (TMAOR2), EC 1.6.6.9
   2-Demethylmenaquinol 8 + proton + Trimethylamine N-oxide → 2-Demethylmenaquinone 8 + Water + trimethylamine  (cytosol)
   Genes: WIO_RS18880 and WIO_RS18885 and WIO_RS18890

35. NADH dehydrogenase (ubiquinone-8 ) (NADH5), EC 1.6.5.3
   proton + Nicotinamide adenine dinucleotide - reduced + Ubiquinone-8 → Nicotinamide adenine dinucleotide + Ubiquinol-8  (cytosol)
   Genes: WP_001295966.1 or WIO_RS17955

36. NADH dehydrogenase (ubiquinone-8 & 3.5 protons), periplasmatic (NADH6pp)
   4.5 proton [cytosol] + Nicotinamide adenine dinucleotide - reduced [cytosol] + Ubiquinone-8 [cytosol] → 3.5 proton [periplasm] + Nicotinamide adenine dinucleotide [cytosol] + Ubiquinol-8 [cytosol]

37. Nitrate reductase (Ubiquinol-8), periplasmatic (NO3R1pp)
   2 proton [cytosol] + Nitrate [cytosol] + Ubiquinol-8 [cytosol] → Water [cytosol] + 2 proton [periplasm] + Nitrite [cytosol] + Ubiquinone-8 [cytosol]

38. Respiratory nitrate reductase, periplasmic (Ubiquinol), periplasmatic (NO3rPuqpp)
   Nitrate [periplasm] + Ubiquinol-8 [cytosol] → Water [periplasm] + Nitrite [periplasm] + Ubiquinone-8 [cytosol]

39. sn-glycerol 3-phosphate:quinone oxidoreductase (SNG3PQOR)
   Glycerol 3-phosphate + Chinone ⇌ Dihydroxyacetone phosphate + Hydroquinone  (cytosol)
   Genes: WP_000448151.1 or WP_001586430.1